Clostridium difficile 630 (csbl/Jenior_CdifficileGENRE_2021): Exchange and demand reactions
Organism: Clostridioides difficile 630
104 reactions.

Boundary reactions, extracellular, both ways: L-methionine R-oxide; Pb; L-alanylglycine; ala-L-Thr-L; ala-L-glu-L; Salicin; Cd2+; GLUM; D-Fructose; Glycerol-3-phosphate; H2O; L-Glutamate; Na+; Cu2+; D-Mannitol; Cys-Gly; (R)-3-Hydroxybutanoate; L-Arginine; Ornithine; hexanesulfonate; Fe2+; Maltose; Gly-Met; Phosphate; L-Methionine; ala-L-asp-L; Sucrose; ethanesulfonate; Dulcose; Taurine; H+; 2-keto-3-deoxygluconate; Gly-Phe; Xylose; Ferrichrome; D-Methionine; N-Acetyl-D-glucosamine; L-Alanine; Gly-Cys; Ursin; XAN; Gly-Gln; Allantoin; Riboflavin; Amylotriose; Sorbitol; D-Alanine; Cytosine; Mg; Molybdate; K+; D-Mannose; Thiamin; Thyminose; Isethionate; butanesulfonate; L-Tryptophan; Gly-Tyr; fe3; Co2+; L-Methionine S-oxide; Cl-; Hg2+; Ala-Leu; Aminoethanol; L-Cysteate; gly-asp-L; D-Glucose; MOPS; TRHL; D-Ribose; HYXN; Sulfoacetate; gly-pro-L; Maltohexaose; Gly-Leu; BIOT; O2; gly-glu-L; methanesulfonate; Ala-Gln; Uracil; met-L-ala-L; gly-asn-L; LACT; Ala-His; CELB; CO2; Ca2+; ocdca; L-Valine; Lanosterol; Heme; L-Lysine; CoA; Sulfate; Menaquinone 7; Folate; Spermidine; Zn2+; L-Isoleucine; Mn2+; meso-2,6-Diaminopimelate.

Boundary reactions, cytosol, both ways: Biomass.